Biosynthesis of secondary metabolites - Mannheimia glucosida
KEGG pathway mglu01110
Organism: Mannheimia glucosida (Prokaryotes > Bacteria > other Gammaproteobacteria > Mannheimia)
The steps and any description are KEGG's general ones. This genome's genes are matched to them by orthology.
Only part of this genome's gene assignments is listed here.
Class: Pathway map

## Cysteine biosynthesis, serine => cysteine (module M00021, complete in this genome)
1) L-Serine <=> O-Acetyl-L-serine. L-Serine + Acetyl-CoA <=> O-Acetyl-L-serine + CoA (R00586, EC 2.3.1.30). Catalysed by serine O-acetyltransferase: cysE (ACJ7Z2_00710).
2) O-Acetyl-L-serine + Hydrogen sulfide <=> L-Cysteine. O-Acetyl-L-serine + Hydrogen sulfide <=> L-Cysteine + Acetate (R00897, EC 2.5.1.47). Catalysed by cysteine synthase: cysK (ACJ7Z2_10280).

## Heme biosynthesis, plants and bacteria, glutamate => heme (module M00121, partly present)
1) L-Glutamate <=> L-Glutamyl-tRNA(Glu). tRNA(Glu) + L-Glutamate + ATP <=> L-Glutamyl-tRNA(Glu) + Diphosphate + AMP (R05578, EC 6.1.1.17). Catalysed by glutamyl-tRNA synthetase: gltX (ACJ7Z2_00440).
2) L-Glutamyl-tRNA(Glu) <=> (S)-4-Amino-5-oxopentanoate. L-Glutamyl-tRNA(Glu) + NADPH + H+ <=> (S)-4-Amino-5-oxopentanoate + tRNA(Glu) + NADP+ (R04109, EC 1.2.1.70). Catalysed by glutamyl-tRNA reductase: hemA (ACJ7Z2_06435).
3) (S)-4-Amino-5-oxopentanoate <=> 5-Aminolevulinate. Reaction R02272.
4) 5-Aminolevulinate <=> Porphobilinogen. 2 5-Aminolevulinate <=> Porphobilinogen + 2 H2O (R00036, EC 4.2.1.24). Catalysed by porphobilinogen synthase: hemB (ACJ7Z2_00910).
5) Porphobilinogen <=> Hydroxymethylbilane. 4 Porphobilinogen + H2O <=> Hydroxymethylbilane + 4 Ammonia (R00084, EC 2.5.1.61). Catalysed by hydroxymethylbilane synthase: hemC (ACJ7Z2_09970).
6) Hydroxymethylbilane <=> Uroporphyrinogen III. Reaction R03165.
7) Uroporphyrinogen III <=> Coproporphyrinogen III. Uroporphyrinogen III <=> Coproporphyrinogen III + 4 CO2 (R03197, EC 4.1.1.37). Catalysed by uroporphyrinogen decarboxylase: hemE (ACJ7Z2_00285).
8) Coproporphyrinogen III <=> Protoporphyrinogen IX. Coproporphyrinogen III + 2 S-Adenosyl-L-methionine <=> Protoporphyrinogen IX + 2 CO2 + 2 L-Methionine + 2 5'-Deoxyadenosine (R06895, EC 1.3.98.3). Catalysed by oxygen-independent coproporphyrinogen III oxidase: hemN (ACJ7Z2_09280).
9) Protoporphyrinogen IX => Protoporphyrin. Reaction R03222 or R09489 or R12605.
10) Protoporphyrin <=> Heme. Reaction R00310.

## Lysine biosynthesis, DAP aminotransferase pathway, aspartate => lysine (module M00527, partly present)
1) L-Aspartate <=> 4-Phospho-L-aspartate. ATP + L-Aspartate <=> ADP + 4-Phospho-L-aspartate (R00480, EC 2.7.2.4). Catalysed by aspartate kinase: lysC (ACJ7Z2_08390); bifunctional aspartokinase / homoserine dehydrogenase 1: thrA (ACJ7Z2_10515).
2) 4-Phospho-L-aspartate <=> L-Aspartate 4-semialdehyde. L-Aspartate 4-semialdehyde + Orthophosphate + NADP+ <=> 4-Phospho-L-aspartate + NADPH + H+ (R02291, EC 1.2.1.11). Catalysed by aspartate-semialdehyde dehydrogenase: asd (ACJ7Z2_06915).
3) L-Aspartate 4-semialdehyde <=> (2S,4S)-4-Hydroxy-2,3,4,5-tetrahydrodipicolinate. Reaction R10147.
4) (2S,4S)-4-Hydroxy-2,3,4,5-tetrahydrodipicolinate <=> 2,3,4,5-Tetrahydrodipicolinate. 2,3,4,5-Tetrahydrodipicolinate + NAD+ + H2O <=> (2S,4S)-4-Hydroxy-2,3,4,5-tetrahydrodipicolinate + NADH + H+ (R04198, EC 1.17.1.8). Catalysed by 4-hydroxy-tetrahydrodipicolinate reductase: dapB (ACJ7Z2_08130). Alternatively: 2,3,4,5-Tetrahydrodipicolinate + NADP+ + H2O <=> (2S,4S)-4-Hydroxy-2,3,4,5-tetrahydrodipicolinate + NADPH + H+ (R04199, EC 1.17.1.8). Catalysed by 4-hydroxy-tetrahydrodipicolinate reductase: dapB.
5) 2,3,4,5-Tetrahydrodipicolinate <=> LL-2,6-Diaminoheptanedioate. Reaction R07613.
6) LL-2,6-Diaminoheptanedioate <=> meso-2,6-Diaminoheptanedioate (R02735, EC 5.1.1.7). Catalysed by diaminopimelate epimerase: dapF (ACJ7Z2_02995).
7) meso-2,6-Diaminoheptanedioate <=> L-Lysine. Reaction R00451.

## Threonine biosynthesis, aspartate => homoserine => threonine (module M00018, partly present)
1) L-Aspartate <=> 4-Phospho-L-aspartate. Reaction R00480 (lysC, thrA), as in step 1 of module M00527.
2) 4-Phospho-L-aspartate <=> L-Aspartate 4-semialdehyde. Reaction R02291 (asd), as in step 2 of module M00527.
3) L-Aspartate 4-semialdehyde <=> L-Homoserine. L-Homoserine + NAD+ <=> L-Aspartate 4-semialdehyde + NADH + H+ (R01773, EC 1.1.1.3). Catalysed by bifunctional aspartokinase / homoserine dehydrogenase 1: thrA. Alternatively: L-Homoserine + NADP+ <=> L-Aspartate 4-semialdehyde + NADPH + H+ (R01775, EC 1.1.1.3). Catalysed by bifunctional aspartokinase / homoserine dehydrogenase 1: thrA.
4) L-Homoserine <=> O-Phospho-L-homoserine. ATP + L-Homoserine <=> ADP + O-Phospho-L-homoserine (R01771, EC 2.7.1.39). Catalysed by homoserine kinase: thrB (ACJ7Z2_10520).
5) O-Phospho-L-homoserine <=> L-Threonine. Reaction R01466.

## Ornithine-ammonia cycle (module M00978, partly present)
1) Ammonia <=> L-Glutamine. ATP + L-Glutamate + Ammonia <=> ADP + Orthophosphate + L-Glutamine (R00253, EC 6.3.1.2). Catalysed by glutamine synthetase: glnA (ACJ7Z2_01555).
2) L-Glutamine <=> Carbamoyl phosphate. Reaction R00575.
3) Carbamoyl phosphate <=> L-Citrulline. Reaction R01398.
4) L-Citrulline <=> N-(L-Arginino)succinate. ATP + L-Citrulline + L-Aspartate <=> AMP + Diphosphate + N-(L-Arginino)succinate (R01954, EC 6.3.4.5). Catalysed by argininosuccinate synthase: argG (ACJ7Z2_07075).
5) N-(L-Arginino)succinate <=> L-Arginine. N-(L-Arginino)succinate <=> Fumarate + L-Arginine (R01086, EC 4.3.2.1). Catalysed by argininosuccinate lyase: argH (ACJ7Z2_00035).
6) L-Arginine <=> CO2 + Ammonia. Reaction R13308.

## Further reactions
  Pyruvate <=> (S)-2-Acetolactate. (S)-2-Acetolactate + CO2 <=> 2 Pyruvate (R00226, EC 2.2.1.6). Catalysed by acetolactate synthase I/III small subunit: ilvN (ACJ7Z2_08090).
  2-Oxobutanoate <=> (S)-2-Aceto-2-hydroxybutanoate. Pyruvate + 2-Oxobutanoate <=> (S)-2-Aceto-2-hydroxybutanoate + CO2 (R08648, EC 2.2.1.6). Catalysed by acetolactate synthase I/III small subunit: ilvN.
  D-erythro-1-(Imidazol-4-yl)glycerol 3-phosphate <=> 3-(Imidazol-4-yl)-2-oxopropyl phosphate. D-erythro-1-(Imidazol-4-yl)glycerol 3-phosphate <=> 3-(Imidazol-4-yl)-2-oxopropyl phosphate + H2O (R03457, EC 4.2.1.19). Catalysed by imidazoleglycerol-phosphate dehydratase / histidinol-phosphatase: hisB (ACJ7Z2_00640).
  3-(Imidazol-4-yl)-2-oxopropyl phosphate <=> L-Histidinol phosphate. L-Histidinol phosphate + 2-Oxoglutarate <=> 3-(Imidazol-4-yl)-2-oxopropyl phosphate + L-Glutamate (R03243, EC 2.6.1.9). Catalysed by histidinol-phosphate aminotransferase: hisC (ACJ7Z2_00645), hisC (ACJ7Z2_07575).
  L-Histidinol phosphate <=> L-Histidinol. L-Histidinol phosphate + H2O <=> L-Histidinol + Orthophosphate (R03013, EC 3.1.3.15). Catalysed by imidazoleglycerol-phosphate dehydratase / histidinol-phosphatase: hisB.
  Glycine <=> Ammonia. Glycine + Tetrahydrofolate + NAD+ <=> 5,10-Methylenetetrahydrofolate + Ammonia + CO2 + NADH + H+ (R01221, EC 1.4.1.27). Catalysed by dihydrolipoyl dehydrogenase: lpdA (ACJ7Z2_07535).
  6,7-Dimethyl-8-(D-ribityl)lumazine <=> Riboflavin. 2 6,7-Dimethyl-8-(D-ribityl)lumazine <=> Riboflavin + 5-Amino-6-(1-D-ribitylamino)uracil (R00066, EC 2.5.1.9). Catalysed by riboflavin synthase: ribE (ACJ7Z2_06230).
  2-Polyprenyl-6-hydroxyphenol <=> 2-Polyprenyl-6-methoxyphenol. 2-Polyprenyl-6-hydroxyphenol + S-Adenosyl-L-methionine <=> 2-Polyprenyl-6-methoxyphenol + S-Adenosyl-L-homocysteine (R08769, EC 2.1.1.222). Catalysed by 2-polyprenyl-6-hydroxyphenyl methylase / 3-demethylubiquinone-9 3-methyltransferase: ubiG (ACJ7Z2_05700).
  3-Demethylubiquinol <=> Ubiquinol. S-Adenosyl-L-methionine + 3-Demethylubiquinol <=> S-Adenosyl-L-homocysteine + Ubiquinol (R12657, EC 2.1.1.64). Catalysed by 2-polyprenyl-6-hydroxyphenyl methylase / 3-demethylubiquinone-9 3-methyltransferase: ubiG.
  1-Deoxy-D-xylulose 5-phosphate <=> 2-C-Methyl-D-erythritol 4-phosphate. 2-C-Methyl-D-erythritol 4-phosphate + NADP+ <=> 1-Deoxy-D-xylulose 5-phosphate + NADPH + H+ (R05688, EC 1.1.1.267). Catalysed by 1-deoxy-D-xylulose-5-phosphate reductoisomerase: ispC (ACJ7Z2_06445).
  2-C-Methyl-D-erythritol 2,4-cyclodiphosphate <=> 1-Hydroxy-2-methyl-2-butenyl 4-diphosphate. 2-C-Methyl-D-erythritol 2,4-cyclodiphosphate + 2 Reduced ferredoxin <=> 1-Hydroxy-2-methyl-2-butenyl 4-diphosphate + H2O + 2 Oxidized ferredoxin (R08689, EC 1.17.7.1). Catalysed by (E)-4-hydroxy-3-methylbut-2-enyl-diphosphate synthase: ispG (ACJ7Z2_00025).
  2-C-Methyl-D-erythritol 2,4-cyclodiphosphate <=> 1-Hydroxy-2-methyl-2-butenyl 4-diphosphate. 1-Hydroxy-2-methyl-2-butenyl 4-diphosphate + H2O + Oxidized flavodoxin <=> 2-C-Methyl-D-erythritol 2,4-cyclodiphosphate + Reduced flavodoxin (R10859, EC 1.17.7.3). Catalysed by (E)-4-hydroxy-3-methylbut-2-enyl-diphosphate synthase: ispG.
  Anthraniloyl-CoA <=> 2-Methylquinolin-4-ol. Anthraniloyl-CoA + 2 Malonyl-CoA <=> 2-Methylquinolin-4-ol + 3 CO2 + 3 CoA (R12049, EC 2.3.1.-). Catalysed by acyl carrier protein: acpP (ACJ7Z2_00855).
  L-Methionine <=> S-Adenosyl-L-methionine. Orthophosphate + Diphosphate + S-Adenosyl-L-methionine <=> ATP + L-Methionine + H2O (R00177, EC 2.5.1.6). Catalysed by S-adenosylmethionine synthetase: metK (ACJ7Z2_05760).
  2-Dehydro-3-deoxy-D-arabino-heptonate 7-phosphate <=> 3-Dehydroquinate. 2-Dehydro-3-deoxy-D-arabino-heptonate 7-phosphate <=> 3-Dehydroquinate + Orthophosphate (R03083, EC 4.2.3.4). Catalysed by 3-dehydroquinate synthase: aroB (ACJ7Z2_10610).
  3-Dehydroquinate <=> 3-Dehydroshikimate. 3-Dehydroquinate <=> 3-Dehydroshikimate + H2O (R03084, EC 4.2.1.10). Catalysed by 3-dehydroquinate dehydratase II: aroQ (ACJ7Z2_03570).
  Citrate <=> cis-Aconitate. Citrate <=> cis-Aconitate + H2O (R01325, EC 4.2.1.3). Catalysed by aconitate hydratase 2 / 2-methylisocitrate dehydratase: acnB (ACJ7Z2_08155).
  cis-Aconitate <=> Isocitrate. Isocitrate <=> cis-Aconitate + H2O (R01900, EC 4.2.1.3). Catalysed by aconitate hydratase 2 / 2-methylisocitrate dehydratase: acnB.
  D-Glucose 1-phosphate <=> ADP-glucose. ATP + D-Glucose 1-phosphate <=> Diphosphate + ADP-glucose (R00948, EC 2.7.7.27). Catalysed by glucose-1-phosphate adenylyltransferase: glgC (ACJ7Z2_06880).
  Chorismate <=> Prephenate (R01715, EC 5.4.99.5). Catalysed by chorismate mutase / prephenate dehydrogenase: tyrA (ACJ7Z2_10750).
  Phenylpyruvate <=> L-Phenylalanine. L-Phenylalanine + 2-Oxoglutarate <=> Phenylpyruvate + L-Glutamate (R00694, EC 2.6.1.9). Catalysed by histidinol-phosphate aminotransferase: hisC.
  alpha-Isopropylmalate <=> 2-Isopropylmaleate. alpha-Isopropylmalate <=> 2-Isopropylmaleate + H2O (R03968, EC 4.2.1.33). Catalysed by 3-isopropylmalate/(R)-2-methylmalate dehydratase small subunit: leuD (ACJ7Z2_04885).
  (2R,3S)-3-Isopropylmalate <=> 2-Isopropylmaleate. (2R,3S)-3-Isopropylmalate <=> 2-Isopropylmaleate + H2O (R04001, EC 4.2.1.33). Catalysed by 3-isopropylmalate/(R)-2-methylmalate dehydratase small subunit: leuD.
  (2R,3S)-3-Isopropylmalate <=> (2S)-2-Isopropyl-3-oxosuccinate. (2R,3S)-3-Isopropylmalate + NAD+ <=> (2S)-2-Isopropyl-3-oxosuccinate + NADH + H+ (R04426, EC 1.1.1.85). Catalysed by 3-isopropylmalate dehydrogenase: leuB (ACJ7Z2_08695).
  trans,trans-Farnesyl diphosphate <=> all-trans-Octaprenyl diphosphate. trans,trans-Farnesyl diphosphate + 5 Isopentenyl diphosphate <=> all-trans-Octaprenyl diphosphate + 5 Diphosphate (R09248, EC 2.5.1.90). Catalysed by octaprenyl-diphosphate synthase: ispB (ACJ7Z2_01025).
  Acetyl-CoA <=> Malonyl-CoA. ATP + Acetyl-CoA + HCO3- <=> ADP + Orthophosphate + Malonyl-CoA (R00742, EC 6.4.1.2). Catalysed by acetyl-CoA carboxylase, biotin carboxylase subunit: accC (ACJ7Z2_03555); acetyl-CoA carboxylase carboxyl transferase subunit beta: accD (ACJ7Z2_08235).
  Phosphoenolpyruvate + Glycerone <=> Pyruvate + Glycerone phosphate (R01012, EC 2.7.1.121). Catalysed by phosphoenolpyruvate---glycerone phosphotransferase subunit DhaK: dhaK (ACJ7Z2_10860).
  Pyruvate <=> Phosphoenolpyruvate. ATP + Pyruvate <=> ADP + Phosphoenolpyruvate (R00200, EC 2.7.1.40). Catalysed by pyruvate kinase: pyk (ACJ7Z2_10765).
  Pyruvate <=> Acetyl-CoA. Pyruvate + CoA + NAD+ <=> Acetyl-CoA + CO2 + NADH + H+ (R00209, EC 1.2.1.104). Catalysed by pyruvate dehydrogenase E1 component: aceE (ACJ7Z2_07525); dihydrolipoyl dehydrogenase: lpdA; pyruvate dehydrogenase E2 component (dihydrolipoyllysine-residue acetyltransferase): aceF (ACJ7Z2_07530).
  L-Tyrosine <=> 3-(4-Hydroxyphenyl)pyruvate. L-Tyrosine + 2-Oxoglutarate <=> 3-(4-Hydroxyphenyl)pyruvate + L-Glutamate (R00734, EC 2.6.1.9). Catalysed by histidinol-phosphate aminotransferase: hisC.
  2-Oxoglutarate <=> Succinyl-CoA. 2-Oxoglutarate + CoA + NAD+ <=> Succinyl-CoA + CO2 + NADH + H+ (R08549, EC 1.2.1.105). Catalysed by 2-oxoglutarate dehydrogenase E1 component: sucA (ACJ7Z2_08790); dihydrolipoyl dehydrogenase: lpdA; 2-oxoglutarate dehydrogenase E2 component (dihydrolipoamide succinyltransferase): odhB (ACJ7Z2_08795).
  L-Glutamate <=> L-Glutamyl 5-phosphate. ATP + L-Glutamate <=> ADP + L-Glutamyl 5-phosphate (R00239, EC 2.7.2.11). Catalysed by glutamate 5-kinase: proB (ACJ7Z2_06640).
  N-Acetyl-L-glutamate <=> N-Acetyl-L-glutamate 5-phosphate. ATP + N-Acetyl-L-glutamate <=> ADP + N-Acetyl-L-glutamate 5-phosphate (R02649, EC 2.7.2.8). Catalysed by acetylglutamate kinase: argB (ACJ7Z2_10320).
  Uroporphyrinogen I <=> Coproporphyrinogen I. Uroporphyrinogen I <=> Coproporphyrinogen I + 4 CO2 (R04972, EC 4.1.1.37). Catalysed by uroporphyrinogen decarboxylase: hemE.
  L-Serine <=> Pyruvate. L-Serine <=> Pyruvate + Ammonia (R00220, EC 4.3.1.19). Catalysed by threonine dehydratase: ilvA (ACJ7Z2_04355).
  L-Serine <=> O-Phospho-L-serine. O-Phospho-L-serine + H2O <=> L-Serine + Orthophosphate (R00582, EC 3.1.3.3). Catalysed by phosphoserine phosphatase: serB (ACJ7Z2_11335).
  O-Phospho-L-serine <=> 3-Phosphonooxypyruvate. O-Phospho-L-serine + 2-Oxoglutarate <=> 3-Phosphonooxypyruvate + L-Glutamate (R04173, EC 2.6.1.52). Catalysed by phosphoserine aminotransferase: serC (ACJ7Z2_07600).
  L-Cystathionine <=> L-Homocysteine. L-Cystathionine + H2O <=> L-Homocysteine + Ammonia + Pyruvate (R01286, EC 4.4.1.13). Catalysed by cysteine-S-conjugate beta-lyase: metC (ACJ7Z2_06170).
  2-Phospho-D-glycerate <=> 3-Phospho-D-glycerate (R01518, EC 5.4.2.11). Catalysed by 2,3-bisphosphoglycerate-dependent phosphoglycerate mutase: ACJ7Z2_09055.
  ATP + Glycerol <=> ADP + sn-Glycerol 3-phosphate (R00847, EC 2.7.1.30). Catalysed by glycerol kinase: glpK (ACJ7Z2_03015).
  L-Glutamate 5-semialdehyde <=> L-Glutamyl 5-phosphate. L-Glutamate 5-semialdehyde + Orthophosphate + NADP+ <=> L-Glutamyl 5-phosphate + NADPH + H+ (R03313, EC 1.2.1.41). Catalysed by glutamate-5-semialdehyde dehydrogenase: proA (ACJ7Z2_01070).
  N-Acetyl-L-glutamate 5-semialdehyde <=> N-Acetyl-L-glutamate 5-phosphate. N-Acetyl-L-glutamate 5-semialdehyde + Orthophosphate + NADP+ <=> N-Acetyl-L-glutamate 5-phosphate + NADPH + H+ (R03443, EC 1.2.1.38). Catalysed by N-acetyl-gamma-glutamyl-phosphate reductase: argC (ACJ7Z2_10325).
  sn-Glycerol 3-phosphate <=> Glycerone phosphate. sn-Glycerol 3-phosphate + NAD+ <=> Glycerone phosphate + NADH + H+ (R00842, EC 1.1.1.94). Catalysed by glycerol-3-phosphate dehydrogenase (NAD(P)+): gpsA (ACJ7Z2_00715).
  sn-Glycerol 3-phosphate <=> Glycerone phosphate. sn-Glycerol 3-phosphate + NADP+ <=> Glycerone phosphate + NADPH + H+ (R00844, EC 1.1.1.94). Catalysed by glycerol-3-phosphate dehydrogenase (NAD(P)+): gpsA.
  sn-Glycerol 3-phosphate <=> 1-Acyl-sn-glycerol 3-phosphate. sn-Glycerol 3-phosphate + Acyl-CoA <=> 1-Acyl-sn-glycerol 3-phosphate + CoA (R00851, EC 2.3.1.15). Catalysed by glycerol-3-phosphate O-acyltransferase: plsB (ACJ7Z2_05925).
  D-Fructose 6-phosphate <=> D-Fructose 1,6-bisphosphate. ATP + D-Fructose 6-phosphate <=> ADP + D-Fructose 1,6-bisphosphate (R00756, EC 2.7.1.11). Catalysed by 6-phosphofructokinase 1: pfkA (ACJ7Z2_09550).
  D-Glyceraldehyde 3-phosphate <=> Glycerone phosphate (R01015, EC 5.3.1.1). Catalysed by triosephosphate isomerase (TIM): tpiA (ACJ7Z2_00810).
  D-Glyceraldehyde 3-phosphate <=> 3-Phospho-D-glyceroyl phosphate. D-Glyceraldehyde 3-phosphate + Orthophosphate + NAD+ <=> 3-Phospho-D-glyceroyl phosphate + NADH + H+ (R01061, EC 1.2.1.12). Catalysed by glyceraldehyde 3-phosphate dehydrogenase (phosphorylating): gap (ACJ7Z2_08685).
  D-Ribose 5-phosphate <=> D-Ribulose 5-phosphate (R01056, EC 5.3.1.6). Catalysed by ribose 5-phosphate isomerase A: rpiA (ACJ7Z2_04365).
  2-Oxoadipate <=> Glutaryl-CoA. 2-Oxoadipate + CoA + NAD+ <=> Glutaryl-CoA + CO2 + NADH + H+ (R01933, EC 1.2.1.-). Catalysed by dihydrolipoyl dehydrogenase: lpdA; 2-oxoglutarate dehydrogenase E2 component (dihydrolipoamide succinyltransferase): odhB.
  Prephenate <=> 3-(4-Hydroxyphenyl)pyruvate. Prephenate + NAD+ <=> 3-(4-Hydroxyphenyl)pyruvate + CO2 + NADH + H+ (R01728, EC 1.3.1.12). Catalysed by chorismate mutase / prephenate dehydrogenase: tyrA.
  Isocitrate <=> Oxalosuccinate. Isocitrate + NADP+ <=> Oxalosuccinate + NADPH + H+ (R01899, EC 1.1.1.42). Catalysed by isocitrate dehydrogenase: icd (ACJ7Z2_08160).
  Oxalosuccinate <=> 2-Oxoglutarate. Oxalosuccinate <=> 2-Oxoglutarate + CO2 (R00268, EC 1.1.1.42). Catalysed by isocitrate dehydrogenase: icd.
  (S)-Malate <=> Fumarate. (S)-Malate <=> Fumarate + H2O (R01082, EC 4.2.1.2). Catalysed by fumarate hydratase, class II: fumC (ACJ7Z2_02000).
  beta-D-Glucose 6-phosphate <=> D-Glucono-1,5-lactone 6-phosphate. beta-D-Glucose 6-phosphate + NADP+ <=> D-Glucono-1,5-lactone 6-phosphate + NADPH + H+ (R02736, EC 1.1.1.363, 1.1.1.49). Catalysed by glucose-6-phosphate 1-dehydrogenase: zwf (ACJ7Z2_00575).
  D-Glucono-1,5-lactone 6-phosphate <=> 6-Phospho-D-gluconate. D-Glucono-1,5-lactone 6-phosphate + H2O <=> 6-Phospho-D-gluconate (R02035, EC 3.1.1.31). Catalysed by 6-phosphogluconolactonase: pgl (ACJ7Z2_00570).
  6-Phospho-D-gluconate <=> D-Ribulose 5-phosphate. 6-Phospho-D-gluconate + NADP+ <=> D-Ribulose 5-phosphate + CO2 + NADPH + H+ (R01528, EC 1.1.1.44). Catalysed by 6-phosphogluconate dehydrogenase: gnd (ACJ7Z2_00550).
  6-Phospho-D-gluconate <=> D-Ribulose 5-phosphate. 6-Phospho-D-gluconate + NAD+ <=> D-Ribulose 5-phosphate + CO2 + NADH + H+ (R10221, EC 1.1.1.343). Catalysed by 6-phosphogluconate dehydrogenase: gnd.
  beta-D-Glucose 6-phosphate <=> D-Glucono-1,5-lactone 6-phosphate. beta-D-Glucose 6-phosphate + NAD+ <=> D-Glucono-1,5-lactone 6-phosphate + NADH + H+ (R10907, EC 1.1.1.363). Catalysed by glucose-6-phosphate 1-dehydrogenase: zwf.
  1D-myo-Inositol 3-phosphate <=> myo-Inositol. 1D-myo-Inositol 3-phosphate + H2O <=> myo-Inositol + Orthophosphate (R01187, EC 3.1.3.25). Catalysed by myo-inositol-1(or 4)-monophosphatase: suhB (ACJ7Z2_11150).
  Starch <=> D-Glucose 1-phosphate. Starch + Orthophosphate <=> Amylose + D-Glucose 1-phosphate (R02111, EC 2.4.1.1). Catalysed by 4-alpha-glucanotransferase: malQ (ACJ7Z2_05450).
  Succinate <=> Succinyl-CoA. ATP + Succinate + CoA <=> ADP + Orthophosphate + Succinyl-CoA (R00405, EC 6.2.1.5). Catalysed by succinyl-CoA synthetase alpha subunit: sucD (ACJ7Z2_08805); succinyl-CoA synthetase beta subunit: sucC (ACJ7Z2_08800).
  Succinate <=> Fumarate. Quinone + Succinate <=> Hydroquinone + Fumarate (R02164, EC 1.3.5.1). Catalysed by succinate dehydrogenase flavoprotein subunit: frdA (ACJ7Z2_02090).
  L-Threonine <=> 2-Oxobutanoate. L-Threonine <=> 2-Oxobutanoate + Ammonia (R00996, EC 4.3.1.19). Catalysed by threonine dehydratase: ilvA.
  IMP <=> 1-(5'-Phosphoribosyl)-5-formamido-4-imidazolecarboxamide. IMP + H2O <=> 1-(5'-Phosphoribosyl)-5-formamido-4-imidazolecarboxamide (R01127, EC 3.5.4.10). Catalysed by phosphoribosylaminoimidazolecarboxamide formyltransferase / IMP cyclohydrolase: purH (ACJ7Z2_06070).
  Xanthosine 5'-phosphate <=> Xanthine. Xanthosine 5'-phosphate + Diphosphate <=> Xanthine + 5-Phospho-alpha-D-ribose 1-diphosphate (R02142, EC 2.4.2.22, 2.4.2.8). Catalysed by hypoxanthine phosphoribosyltransferase: hpt (ACJ7Z2_07790); xanthine phosphoribosyltransferase: gpt (ACJ7Z2_05600).
  Xanthosine <=> Xanthine. Xanthosine + Orthophosphate <=> Xanthine + alpha-D-Ribose 1-phosphate (R02297, EC 2.4.2.1). Catalysed by purine-nucleoside phosphorylase: deoD (ACJ7Z2_10355).
  Ethanol <=> Acetaldehyde. Ethanol + NAD+ <=> Acetaldehyde + NADH + H+ (R00754, EC 1.1.1.1). Catalysed by acetaldehyde dehydrogenase / alcohol dehydrogenase: adhE (ACJ7Z2_09975).
  5-Phosphoribosylamine <=> 5-Phospho-alpha-D-ribose 1-diphosphate. 5-Phosphoribosylamine + Diphosphate + L-Glutamate <=> L-Glutamine + 5-Phospho-alpha-D-ribose 1-diphosphate + H2O (R01072, EC 2.4.2.14). Catalysed by amidophosphoribosyltransferase: purF (ACJ7Z2_07090).
  5'-Phosphoribosyl-N-formylglycinamide <=> 2-(Formamido)-N1-(5'-phosphoribosyl)acetamidine. ATP + 5'-Phosphoribosyl-N-formylglycinamide + L-Glutamine + H2O <=> ADP + Orthophosphate + 2-(Formamido)-N1-(5'-phosphoribosyl)acetamidine + L-Glutamate (R04463, EC 6.3.5.3). Catalysed by phosphoribosylformylglycinamidine synthase: purL (ACJ7Z2_02845).
  2-(Formamido)-N1-(5'-phosphoribosyl)acetamidine <=> Aminoimidazole ribotide. ATP + 2-(Formamido)-N1-(5'-phosphoribosyl)acetamidine <=> ADP + Orthophosphate + Aminoimidazole ribotide (R04208, EC 6.3.3.1). Catalysed by phosphoribosylformylglycinamidine cyclo-ligase: purM (ACJ7Z2_11030).
  Aminoimidazole ribotide <=> 5-Carboxyamino-1-(5-phospho-D-ribosyl)imidazole. ATP + Aminoimidazole ribotide + HCO3- <=> ADP + Orthophosphate + 5-Carboxyamino-1-(5-phospho-D-ribosyl)imidazole (R07404, EC 6.3.4.18). Catalysed by 5-(carboxyamino)imidazole ribonucleotide synthase: purK (ACJ7Z2_07920).
  1-(5'-Phosphoribosyl)-5-amino-4-(N-succinocarboxamide)-imidazole <=> 1-(5'-Phosphoribosyl)-5-amino-4-imidazolecarboxamide. 1-(5'-Phosphoribosyl)-5-amino-4-(N-succinocarboxamide)-imidazole <=> Fumarate + 1-(5'-Phosphoribosyl)-5-amino-4-imidazolecarboxamide (R04559, EC 4.3.2.2). Catalysed by adenylosuccinate lyase: purB (ACJ7Z2_09015).
  1-(5'-Phosphoribosyl)-5-amino-4-imidazolecarboxamide <=> 1-(5'-Phosphoribosyl)-5-formamido-4-imidazolecarboxamide. 10-Formyltetrahydrofolate + 1-(5'-Phosphoribosyl)-5-amino-4-imidazolecarboxamide <=> Tetrahydrofolate + 1-(5'-Phosphoribosyl)-5-formamido-4-imidazolecarboxamide (R04560, EC 2.1.2.3). Catalysed by phosphoribosylaminoimidazolecarboxamide formyltransferase / IMP cyclohydrolase: purH.
  2-Octaprenyl-3-methyl-5-hydroxy-6-methoxy-1,4-benzoquinone <=> Ubiquinone-8. 2-Octaprenyl-3-methyl-5-hydroxy-6-methoxy-1,4-benzoquinone + S-Adenosyl-L-methionine <=> Ubiquinone-8 + S-Adenosyl-L-homocysteine (R05614, EC 2.1.1.64). Catalysed by 2-polyprenyl-6-hydroxyphenyl methylase / 3-demethylubiquinone-9 3-methyltransferase: ubiG.
  Enzyme N6-(dihydrolipoyl)lysine + NAD+ <=> Enzyme N6-(lipoyl)lysine + NADH + H+ (R07618, EC 1.8.1.4). Catalysed by dihydrolipoyl dehydrogenase: lpdA.

## Modules complete in this genome
  Cysteine biosynthesis, serine => cysteine (M00021)
